SRR9205701.asm1 (Gibbons-Lab/2021_microbiome_course_data): Transport, solvent extrusion
Organism: an organism or community that the file does not name
16 reactions and 7 genes.
The model file names no subsystems; reactions are grouped by the subsystem or pathway that their identifiers have in BiGG, VMH, KEGG or MetaCyc, so a group may be only a fragment of its pathway.

- Ampicillin [cytosol] + H+ [periplasm] => Ampicillin [extracellular space] + H+ [cytosol]. Ampicilin  transport out via proton antiport TtgABC system  cytoplasmexternal, encoded by k141_32_29 or (k141_36_45 and k141_71_119 and k141_72_273).
- Ampicillin [periplasm] + H+ [periplasm] => Ampicillin [extracellular space] + H+ [cytosol]. Ampicilin  transport out via proton antiport TtgABC system  periplasmexternal, encoded by k141_32_29 or (k141_36_45 and k141_71_119 and k141_72_273).
- Chloramphenicol [cytosol] + H+ [periplasm] => Chloramphenicol [extracellular space] + H+ [cytosol]. Chloramphenicol extrusion, encoded by k141_32_29 or (k141_36_45 and k141_71_119 and k141_72_273).
- ATP [cytosol] + Chloramphenicol [cytosol] + H2O [cytosol] => ADP [cytosol] + Chloramphenicol [extracellular space] + H+ [cytosol] + Phosphate [cytosol]. Chloramphenicol extrusion via ABC system, encoded by k141_28_62.
- Formaldehyde [cytosol] + H+ [periplasm] => Formaldehyde [extracellular space] + H+ [cytosol]. Formaldehyde extrusion pump, encoded by k141_36_47 and k141_72_273.
- Formaldehyde [cytosol] + H+ [periplasm] => Formaldehyde [periplasm] + H+ [cytosol]. Formaldehyde extrusion  pp, encoded by k141_56_169.
- H+ [periplasm] + Indole [cytosol] => H+ [cytosol] + Indole [extracellular space]. Indole transport out via proton antiport  cytosolexternal, encoded by k141_32_29 or (k141_36_45 and k141_71_119 and k141_72_273).
- H+ [periplasm] + Indole [periplasm] => H+ [cytosol] + Indole [extracellular space]. Indole transport out via proton antiport  periplasmexternal, encoded by k141_32_29 or (k141_36_45 and k141_71_119 and k141_72_273).
- H+ [periplasm] + M-Xylene [cytosol] => H+ [cytosol] + M-Xylene [extracellular space]. M xylene  transport out via proton antiport  cytosolexternal, encoded by k141_32_29 or (k141_36_45 and k141_71_119 and k141_72_273).
- H+ [periplasm] + M-Xylene [periplasm] => H+ [cytosol] + M-Xylene [extracellular space]. M xylene transport out via proton antiport  periplasmexternal, encoded by k141_32_29 or (k141_36_45 and k141_71_119 and k141_72_273).
- ATP [cytosol] + H2O [cytosol] + Phenylethyl alcohol [cytosol] => ADP [cytosol] + H+ [cytosol] + Phenylethyl alcohol [extracellular space] + Phosphate [cytosol]. Phenylethanol extrusiont via ABC system, encoded by k141_28_62.
- H+ [periplasm] + P-methyltoluene [cytosol] => H+ [cytosol] + P-methyltoluene [extracellular space]. P xylene  transport out via proton antiport  cytosolexternal, encoded by k141_32_29 or (k141_36_45 and k141_71_119 and k141_72_273).
- H+ [periplasm] + P-methyltoluene [periplasm] => H+ [cytosol] + P-methyltoluene [extracellular space]. P xylene transport out via proton antiport  periplasmexternal, encoded by k141_32_29 or (k141_36_45 and k141_71_119 and k141_72_273).
- H+ [periplasm] + Toluene [cytosol] => H+ [cytosol] + Toluene [extracellular space]. Toluene  transport out via proton antiport  cytosolexternal, encoded by k141_32_29 or (k141_36_45 and k141_71_119 and k141_72_273).
- H+ [periplasm] + Toluene [periplasm] => H+ [cytosol] + Toluene [extracellular space]. Toluene transport out via proton antiport  periplasmexternal, encoded by k141_32_29 or (k141_36_45 and k141_71_119 and k141_72_273).
- H+ [periplasm] + Tetracycline [cytosol] => H+ [cytosol] + Tetracycline [extracellular space]. Tetracycline transport via TtgABC  system, encoded by k141_32_29 or (k141_36_45 and k141_71_119 and k141_72_273).

Genes: k141_32_29, k141_36_45, k141_71_119, k141_72_273, k141_28_62, k141_36_47, k141_56_169